One subsystem of filtered-Reactions.tbl (DriesClose/Validation-PaRMMoSaHN), a genome-scale metabolic model of an organism or community that the file does not name: 6 reactions and 2 genes.

reaction | equation | compartment | EC | gene rule | PMID
acyl-CoA oxidase (octadecanoyl-CoA), peroxisomal | H+ + O2 + strcoa -> H2O2 + (2E)-Octadecenoyl-CoA | cytosol | 1.3.3.6 | KMAKEL_15255 | -
acyl-CoA oxidase (hexadecanoyl-CoA), peroxisomal | O2 + Palmitoyl-CoA -> H2O2 + (2E)-Hexadecenoyl-CoA | cytosol | 1.3.3.6 | KMAKEL_15255 | -
acyl-CoA oxidase | O2 + Myristoyl-CoA -> H2O2 + (2E)-Tetradecenoyl-CoA | cytosol | 1.3.3.6 | KMAKEL_15255 | -
acyl-CoA oxidase (dodecanoyl-CoA), peroxisomal | O2 + Lauroyl-CoA -> H2O2 + (2E)-Dodecenoyl-CoA | cytosol | 1.3.3.6 | KMAKEL_15255 | -
acyl-CoA oxidase (decanoyl-CoA), peroxisomal | O2 + Decanoyl-CoA -> H2O2 + (2E)-Decenoyl-CoA | cytosol | 1.3.3.6 | KMAKEL_15255 | -
succinate-semialdehyde:NADP+ oxidoreductase (CoA-acylating) | H+ + NADPH + Succinyl-CoA <-> NADP + CoA + 4-Oxobutanoate | cytosol | 1.2.1.76 | KMAKEL_11665 | -

Genes: KMAKEL_15255, KMAKEL_11665

Subsystem: crotonyl-CoA/ethylmalonyl-CoA/hydroxybutyryl-CoA cycle (engineered)